A KEGG organism pathway
Organism: Bibersteinia trehalosi USDA-ARS-USMARC-192 (Prokaryotes > Bacteria > other Gammaproteobacteria > Bibersteinia)
Genes are placed on KEGG's reference pathway by orthology. The organism may not use every step.

## Reaction sequence 1
Step 1: Pantothenate => D-4'-Phosphopantothenate. ATP + Pantothenate <=> ADP + D-4'-Phosphopantothenate (R03018, EC 2.7.1.33). Catalysed by type I pantothenate kinase: WQG_2710.
Step 2: D-4'-Phosphopantothenate => (R)-4'-Phosphopantothenoyl-L-cysteine. CTP + D-4'-Phosphopantothenate + L-Cysteine <=> CMP + Diphosphate + (R)-4'-Phosphopantothenoyl-L-cysteine (R04231, EC 6.3.2.5). Catalysed by phosphopantothenoylcysteine decarboxylase / phosphopantothenate---cysteine ligase: WQG_20050.
Step 3: (R)-4'-Phosphopantothenoyl-L-cysteine => Pantetheine 4'-phosphate. (R)-4'-Phosphopantothenoyl-L-cysteine <=> Pantetheine 4'-phosphate + CO2 (R03269, EC 4.1.1.36). Catalysed by phosphopantothenoylcysteine decarboxylase / phosphopantothenate---cysteine ligase: WQG_20050.
Step 4: Pantetheine 4'-phosphate <=> Dephospho-CoA. ATP + Pantetheine 4'-phosphate <=> Diphosphate + Dephospho-CoA (R03035, EC 2.7.7.3). Catalysed by pantetheine-phosphate adenylyltransferase: WQG_16010.
Step 5: Dephospho-CoA => CoA. ATP + Dephospho-CoA <=> ADP + CoA (R00130, EC 2.7.1.24). Catalysed by dephospho-CoA kinase: WQG_9320.

## Further reactions
* L-Valine <=> 3-Methyl-2-oxobutanoic acid. L-Valine + 2-Oxoglutarate <=> 3-Methyl-2-oxobutanoic acid + L-Glutamate (R01214, EC 2.6.1.42). Catalysed by branched-chain amino acid aminotransferase: WQG_15410.
* Pantetheine 4'-phosphate <=> Dephospho-CoA. Dephospho-CoA + H2O <=> Pantetheine 4'-phosphate + AMP (R03036, EC 3.6.1.9). Catalysed by nucleoside triphosphate diphosphatase: WQG_12780.
* CoA + Apo-[acyl-carrier protein] => Acyl-carrier protein + Adenosine 3',5'-bisphosphate. CoA + Apo-[acyl-carrier protein] <=> Adenosine 3',5'-bisphosphate + Acyl-carrier protein (R01625, EC 2.7.8.-). Catalysed by 4'-phosphopantetheinyl transferase: WQG_20610.
* Pyruvate => (S)-2-Acetolactate. (S)-2-Acetolactate + CO2 <=> 2 Pyruvate (R00226, EC 2.2.1.6). Catalysed by acetolactate synthase I/II/III large subunit: WQG_12020; acetolactate synthase I/III small subunit: WQG_12030.
* (S)-2-Acetolactate => (R)-2,3-Dihydroxy-3-methylbutanoate. (R)-2,3-Dihydroxy-3-methylbutanoate + NADP+ <=> (S)-2-Acetolactate + NADPH + H+ (R04439, EC 1.1.1.86). Catalysed by ketol-acid reductoisomerase: WQG_21690.
* (R)-2,3-Dihydroxy-3-methylbutanoate => 3-Methyl-2-oxobutanoic acid. (R)-2,3-Dihydroxy-3-methylbutanoate <=> 3-Methyl-2-oxobutanoic acid + H2O (R04441, EC 4.2.1.9). Catalysed by dihydroxy-acid dehydratase: WQG_5330.
* Pantetheine => Pantetheine 4'-phosphate. ATP + Pantetheine <=> ADP + Pantetheine 4'-phosphate (R02971, EC 2.7.1.33). Catalysed by type I pantothenate kinase: WQG_2710.
* N-((R)-Pantothenoyl)-L-cysteine => (R)-4'-Phosphopantothenoyl-L-cysteine. ATP + N-((R)-Pantothenoyl)-L-cysteine <=> ADP + (R)-4'-Phosphopantothenoyl-L-cysteine (R04391, EC 2.7.1.33). Catalysed by type I pantothenate kinase: WQG_2710.

Name of this pathway: Pantothenate and CoA biosynthesis - Bibersteinia trehalosi USDA-ARS-USMARC-192
KEGG pathway bto00770
Class: Metabolism > Metabolism of cofactors and vitamins

## Modules complete in this genome
* Valine/isoleucine biosynthesis, pyruvate => valine / 2-oxobutanoate => isoleucine (M00019)
* Coenzyme A biosynthesis, pantothenate => CoA (M00120)
